Exchange/demand reaction in Escherichia coli O104 H4 str Ec12 0466
Subsystem of AGORA2 Escherichia coli O104 H4 str Ec12 0466, a genome-scale metabolic model of Escherichia coli O104 H4 str Ec12 0466, version 2.01. It holds 582 reactions and 115 genes.

1. Demand for ATP, Cytosolic (DM_atp_c_)
   ATP + H2O -> ADP + H+ + phosphate  (cytosol)

2. DNA replication (dreplication)
   -> DNA replication  (cytosol)
   Genes: unknown gene and (AK818_RS14815 or WP_000059111.1) and AK818_RS15410 and unknown gene and (AK818_RS06310 or WP_001281210.1) and AK818_RS25595 and unknown gene and AK818_RS10930 and AK818_RS00435 and AK818_RS21370 and unknown genes and AK818_RS14810 and (AK818_RS24455 or AK818_RS20360 or AK818_RS11120 or WP_000918827.1 or WP_001260358.1) and AK818_RS10885 and unknown gene and (AK818_RS14800 or WP_000072067.1) and AK818_RS19805 and AK818_RS07315 and AK818_RS16050 and (AK818_RS16770 or WP_001276120.1 or AK818_RS26890) and AK818_RS22125 and unknown gene

3. Protein biosynthesis (pbiosynthesis)
   -> Protein biosynthesis  (cytosol)
   Genes: AK818_RS11635 and AK818_RS12330 and AK818_RS17725 and AK818_RS25545 and AK818_RS12380 and AK818_RS19825 and AK818_RS04310 and AK818_RS23715 and AK818_RS14175 and AK818_RS12635 and AK818_RS12305 and AK818_RS19010 and AK818_RS12340 and AK818_RS03045 and AK818_RS08305 and AK818_RS16355 and AK818_RS12310 and AK818_RS12280 and AK818_RS12285 and AK818_RS11935 and AK818_RS11115 and AK818_RS14170 and AK818_RS11740 and AK818_RS12350 and AK818_RS12365 and AK818_RS03060 and AK818_RS12375 and (AK818_RS20485 or AK818_RS12270) and AK818_RS12345 and AK818_RS12320 and AK818_RS12315 and AK818_RS12325 and AK818_RS11735 and AK818_RS07240 and AK818_RS03065 and AK818_RS12260 and AK818_RS12355 and AK818_RS12335 and (AK818_RS17115 or AK818_RS09720) and AK818_RS12265 and AK818_RS19730 and AK818_RS12290 and AK818_RS12415 and unknown gene and AK818_RS12255 and AK818_RS12295 and AK818_RS03075 and AK818_RS12360 and AK818_RS12370 and AK818_RS17715 and AK818_RS13760 and AK818_RS12300 and AK818_RS13765 and AK818_RS08620 and unknown gene and AK818_RS18995 and AK818_RS23910 and AK818_RS21640 and AK818_RS22135 and AK818_RS03050 and (AK818_RS20490 or AK818_RS16055) and AK818_RS14820 and AK818_RS03880 and AK818_RS12420 and unknown gene and AK818_RS07815 and (WP_000004454.1 or AK818_RS12210) and AK818_RS16350 and AK818_RS05715 and AK818_RS18010 and AK818_RS02405 and AK818_RS11940 and unknown gene and AK818_RS12245 and AK818_RS17730 and AK818_RS08290 and AK818_RS16360

4. RNA transcription (rtranscription)
   -> RNA transcription  (cytosol)
   Genes: AK818_RS08095 and unknown genes and AK818_RS16370 and (WP_001031057.1 or AK818_RS11655) and (AK818_RS14825 or WP_000239730.1) and AK818_RS08295 and AK818_RS11070 and AK818_RS06760 and AK818_RS12250 and AK818_RS16365 and (AK818_RS11125 or WP_000437371.1)

Boundary reactions, cytosol, leaves the system: 4-Hydroxy-benzyl alcohol; 5-deoxyribose; 5-Methylthio-D-ribose; S-Adenosyl-4-methylthio-2-oxobutanoate; glycolaldehyde; Hydroquinone; Sodium; Biotin; 5-Deoxyadenosine; glycine betaine; KDO(2)-lipid IV(A) with laurate; [ThiS protein].

Boundary reactions, cytosol, both ways: 4,5-dihydroxy-2,3-pentanedione; Produced biomass; 5,6-Dimethylbenzimidazole; Sulfur; Thiocarboxy-[ThiS protein].

Boundary reactions, extracellular space, both ways: 1,5-Diaminopentane; 1-hydroxy S-ibuprofen; 1-hydroxy S-ibuprofen-glucuronide; 1-OH-midazolam-glucuronide; 1-OH-midazolam; 2-Dehydro-3-deoxy-D-gluconate; 2-Demethylmenaquinone 8; 2-hydroxy-atorvastatin-acid / ortho-hydroxy-atorvastatin acid; 2-hydroxy-atorvastatin-acyl-glucuronide; 2-hydroxy-atorvastatin-lactone / ortho-hydroxy-atorvastatin lactone; 2-hydroxy-atorvastatin-lactone-glucuronide; 2-hydroxy-S-ibuprofen; 2-hydroxy S-ibuprofen-glucuronide; 2-Oxobutanoate; 2-Hydroxycarbamazepine; 2-Hydroxy Carbamazepine Glucuronide; 2-Hydroxymetronidazole; 2-Hydroxymetronidazole Glucuronide; L-dopa; 3-hydroxy S-ibuprofen; 3-hydroxy S-ibuprofen-glucuronide; 3-methoxy-acetaminophen; 3-Hydroxycarbamazepine; 3-Hydroxy Carbamazepine Glucuronide; 3-Hydroxydesloratadine; 3-Hydroxydesloratadine Glucuronide; 3-Hydroxy N-Desethylamiodarone (3-Hydroxy_MDEA) (M8); 3-Hydroxy N-Desethylamiodarone Glucuronide (3-Hydroxy_MDEA_Glc) (M15); 3-Hydroxymorphinan; 3-Hydroxymorphinan O-Glucuronide; 4-Aminobutanoate; 4-Aminobenzoate; 4-Dehydroxytempol; 4-Dehydroxytempol 1-O-Glucuronide; 4-OH-midazolam-glucuronide; (4-hydroxyphenyl)acetaldehyde; 4-Hydroxydiclofenac; 4-Hydroxydiclofenac Glucuronide; 4-Hydroxybenzyl Ketoprofen; 4-Hydroxybenzyl Ketoprofen Glucuronide; 4-Hydroxy Levamisole (M1); 4-Hydroxy Levamisole Glucuronide; 4-Hydroxymethamphetamine; 4-Hydroxymethamphetamine Glucuronide; 4-Hydroxypropanolol; 4-Hydroxypropranolol Glucuronide; 4-Hydroxytriazolam; 4-Hydroxy Triazolam Glucuronide; 4-Hydroxyvoriconazole; 4-Hydroxyvoriconazole Glucuronide; 4-OH-midazolam; 5-Aminosalicylic Acid (Mesalamine); 5-Fluorouracil; 5-Methyltetrahydrofolate; 5-Hydroxy-Sulfapyridine; 5-Hydroxy-Sulfapyridine-O-Glucuronide; 5-hydroxy-fluvastatin; 5-hydroxy-fluvastatin-glucuronide; 6-beta-OH-gliclazide; 6-beta-OH-gliclazide-glucuronide; 6-hydroxy-fluvastatin; 6-hydroxy-fluvastatin-glucuronide; 7-Aminoclonazepam; 7-beta-OH-gliclazide; 7-beta-OH-gliclazide-glucuronide; 7-Dehydrochenodeoxycholate; 3alpha,12alpha-Dihydroxy-7-oxo-5beta-cholanate; 7-hydroxy-Efavirenz; 7-hydroxy-Efavirenz Glucuronide; 8,14-Dihydroxyefavirenz; 8,14-Dihydroxyefavirenz Glucuronide; 8-hydroxy-Efavirenz; 8-hydroxy-Efavirenz Glucuronide; chenodeoxycholate; L-cysteate(1-); N-Hydroxylated Phenacetin; N-Hydroxylated Phenacetin Glucuronide; R-6-Hydroxywarfarin; R-6-Hydroxywarfarin Glucuronate; R-7-Hydroxywarfarin; R-7-Hydroxy Warfarin Glucuronate; R-8-Hydroxywarfarin; R-8-Hydroxywarfarin Glucuronate; S-4-Hydroxywarfarin; S-4-Hydroxywarfarin Glucuronate; S-6-Hydroxywarfarin; S-6-Hydroxywarfarin Glucuronate; Acetate; N-Acetyl-5-Aminosalicylic Acid; Acetyl 4-Aminobenzoylglycine; Acetyl 4-Aminobenzoylglycine Glucuronide; Acetaldehyde; N-acetyl-D-glucosamine; N-Acetylisoniazid; acetaminophen/ paracetamol; Acetaminophen Glucuronide; Acetaminophen glucuronide; Adenosine; Adenosylcobalamin; 2-Oxoglutarate; D-alanine; L-alanine; L-alanyl-L-aspartate; L-alanyl-L-glutamine; L-alanyl-L-glutamate; L-alanylglycine; L-alanyl-L-histidine; L-alanyl-L-leucine; L-alanyl-L-threonine; Allantoin; 4-Hydroxyalprazolam; 4-Hydroxyalprazolam Glucuronide; Alpha-Hydroxyalprazolam; Alpha-Hydroxyalprazolam Glucuronide; Desmethylalfentanil (AM14); Desmethylalfentanil Glucuronide (AM14 Glucuronide); AM1c (cyclosporine); AM1c-glucuronide (cyclosporine); N-(4-Hydroxyphenyl)Propanamide (AM5); N-(4-Hydroxyphenyl)Propanamide Glucuronide (AM5 Glucuronide); Desmethylnoralfentanil (AM6); Desmethylnoralfentanil Glucuronide (AM6 Glucuronide); Amiodarone; Carboxylamiodarone (M12); Carboxylamiodarone Glucuronide (M19); Amiodarone Glucuronide (M16); 4-Aminobenzoylglycine; 4-Aminobenzoylglycine Glucuronide; Oxidation Product Of M3 M6; Amantadine M6 Glucuronide; 7-Amino Nitrozepam; L-arabinose; Arbutin; L-arginine; L-asparagine; arsenite; arsenate; L-aspartate; atorvastatin-acid; atorvastatin-acyl-glucuronide / G2; atorvastatin-ether-glucuronide -G1; atorvastatin-lactone; atorvastatin-lactone-ether-glucuronide / G3; (Bis-(P-Hydroxyphenyl)-Pyridyl-2-Methane; Bis-(P-Hydroxy-Phenyl)-Pyridyl-2-Methane Glucuronide; BILR 355; BILR M10; BILR M12; BILR M14; BILR M15.

Boundary reactions, extracellular space, both ways: BILR M16; BILR M7; Bosentan; Bosentan Glucuronide; Biotin; butanesulfonate; benzoate; Benzoic Acid Glucuronide; Benzamide; calcium(2+); S-carboxy ibuprofen; S-carboxy ibuprofen glucuronide; Cob(I)alamin; Cob(II)alamin; Carbamazepine; Carbamazepine Glucuronide; Cadmium; CD6168; CD6168 Glucuronide; cellobiose; L-cysteinylglycine; Chloramphenicol; Chloramphenicol 3-Glucuronide; Choline; Cholate; Citrate; Chloride; Celecoxib; Carboxycelecoxib; Carboxycelecoxib Glucuronide; Celecoxib Glucuronide; Clopidogrel Carboxylic Acid; Clopidogrel Acyl-Beta-D-Glucuronide; Carbon dioxide; Co2+; L-Carnitine; cerivastatin-M1; cerivastatin-M23; cytosine; crotonobetaine; Cu2+; cerivastatin-M1-glucuronide; cerivastatin-M23-glucuronide; Cyanate; Cytidine; Clonazepam; Deaminated Amiodarone (M5); Deaminated Amiodarone Glucuronide (M14); 2-deoxyadenosine; Diclofenac; Diclofenac Acyl Glucuronide; deoxycholic acid; Deoxycytidine; Di-N-Desethylamiodarone (DDEA); Di-N-Desethylamiodarone Glucuronide Conjugate (DDEA_Glc); Desmethylastemizole; Desmethylastemozole Glucuronide; Gemcitabine; 2,2-Difluorodeoxyuridine; glycochenodeoxycholate; Deoxyguanosine; 5,6-Dihydro-5-fluorouracil; 2,3-dihydroxicinnamic acid; 3-(2,3-Dihydroxyphenyl)propanoate; Digoxin; Digoxin 16-Glucuronide; Deoxyinosine; Deleobuvir; Deleobuvir Glucuronide; Dimethylamine; Dimethyl sulfide; Dimethyl sulfoxide; 5-O-Desmethyl Donepezil; 6-O-Desmethyldonepezil; Donepezil Metabolite M11; Donepezil Metabolite M12; Donepezil Metabolite M13; Donepezil Metabolite M14; Donepezil Metabolite M9; Etravarine Dihydroxylated (M4, M5, M6); Etravarine Dihydroxylated Glucuronide; Dihydroxyvoriconazole; Dihydroxyvoriconazole Glucuronide; Dopamine; 2-deoxy-D-ribose; Deoxyuridine; Dextrorphan; Dextrorphan O-Glucuronide; Efavirenz; Efavirenz Glucuronide; Eltrombopag; Eltrombopag Glucuronide (M2); Eltrombopag M3 (Glucuronide Conjugate); Eltrombopag M4 (Glucuronide Conjugate); Estradiol c; 17beta-estradiol 3-glucosiduronic acid; Estriol c; 16-Glucuronide-estriol; Estrone cytosol; estrone 3-glucosiduronic acid; Ethanolamine; ethanesulfonate; Ethanol; Ezetimibe; Ezetimibe Glucuronide; formaldehyde; 5-Fluorocytosine; Fe2+; Fe3+; Ferrichrome; Folate; Formate; D-Fructose; D-Fructuronate; L-Fucose 1-phosphate; Fumarate; fluvastatin; fluvstatin-glucuronide; des-isopropyl-dihydro-fluvastatin-tetranor; des-isopropyl-dihydro-fluvastatin-tetranor-glucuronide; D-Glucose 6-phosphate; D-Galactose; D-Galactarate; D-Galactonate; galactitol; D-Galacturonate; D-Glucosamine; gamma-butyrobetaine; glycocholate; glucuronide-conjugate of 3-methoxy-acetaminophen; D-glucose; D-gluconate; D-glucarate(2-); D-glucuronate; L-glutamine; Galantamine; Galantamine Glucuronide; L-glutamate; Glycine; Glycyl-L-asparagine; Glycyl-L-aspartate; glycine betaine; Glycerol; Glycerol 3-phosphate; glycolate; Gly-Cys; Glycyl-L-glutamine; Glycyl-L-glutamate; Glycylleucine; Glycyl-L-methionine.

Boundary reactions, extracellular space, both ways: Glycylphenylalanine; Glycylproline; Glycyl-L-tyrosine; Gemfibrozil; Gemfibrozil 1-O-Beta-Glucuronide; Gemfibrozil M1 (4-Ring Hydroxylated Metabolite); Gemfibrozil M2 (Benzyl Alcohol Metabolite); Gemfibrozil M3 (Benzoic Acid Metabolite); M3 Glucuronide; M2 Glucuronide; M1 Glucuronide; Guanosine; glucuronide-thiomethyl-acetaminophen conjugate; proton; Hydrogen; Water; Hexadecanoate (n-C16:0); hexanesulfonate; Hg2+; L-histidine; Hesperetin; Hesperetin 3,7-Diglucuronide; Hesperetin 3-O-Glucuronide (Aglycone Of Hesperidin); Hesperetin 3-O-Sulfate; Hesperetin 3-O-Glucuronide 7-Sulfate; Hesperetin 7-O-Glucuronide (Aglycone Of Hesperidin); Hesperetin 7-O-Sulfate; Hesperetin 7-O-Glucuronide 3-Sulfate; Hypoxanthine; ibuprofen-S; ibuprofen acyl glucuronide; L-Idonate; L-isoleucine; Indomethacin; Indomethacin Glucuronide; indole-3-acetate; Indole; Inosine; Indinavir; Indanyl Glucuronide M1; Isethionic acid; Isoniazid; Isosorbide 5-Mononitrate; Isosorbide 5-Mononitrate 2-Beta-D-Glucuronide; potassium; Ketoprofen (2-(3-Benzoylphenyl)Propionic Acid); Ketoprofen Glucuronide; D-lactate; L-lactate; Lactulose; Lactose; L-leucine; Losartan-E3174/ losartan-M6; Losartan; Losartan-N1-glucuronide; Losartan-M4 (glucuronide derivative); Losartan-N2-glucuronide / Losartan-M7; L-lysine; L-malate; Maltose; Maltohexaose; maltotriose; D-Mannose; D-Mannose 6-phosphate; mannotriose (beta-1,4); Midazolam; Midazolam Glucuronide; Midazolam-Glucuronide; Melibiose; methanol; D-Methionine; L-methionine; L-methionyl-L-alanine; L-methionine-R-sulfoxide; L-Methionine Sulfoxide; magnesium; Misonidazole; Misonidazole Glucuronide; Mn2+; D-Mannitol; 3-(n-Morpholino)Propanesulfonic Acid; Menaquinone 7; Menaquinone 8; Morphine; Morphine 3-Glucuronide; Morphine 6-Glucuronide; methanesulfonate; Metronidazole; Metronidazole Beta-D-Glucuronide; Sodium; Nicotinate; Nicotinamide; Nitrosochloramphenicol; Ammonium; NMN; Nitrite; Nitrate; Nisoldipine (M5); Nisoldipine (M5) Glucuronide; Norverapamil; Norverapamil Glucuronide; Nitrazepam, Benzalin, Neozepam; O2; octadecanoate (n-C18:0); O-Desmethylepigalantamine; O-Desmethylepigalantamine Glucuronide; O-Desmethylgalantamine; O-Desmethylgalantamine Glucuronide; Etravarine Monohydroxylated (M1, M2, M3); Etravarine Monohydroxylated Glucuronide (M7); P-Hydroxyphenobarbital; Phenobarbital O-Glucuronide; Ornithine; oxalate(2-); phenylacetate; Lead; p-Cresol; L-phenylalanine; Protoheme; p-hydroxyphenylpropionic acid; 3-(3-Hydroxyphenyl)Propionate Glucuronide; Phenacetin Glucuronide; hydrogenphosphate; Pimelate; (R)-Pantothenate; Propionate; Diphosphate; Phenylpropanoate; L-proline; Probenecid; Probenecid Acyl Beta-D-Glucuronide; Prontosil; Prontosil Glucuronide; Propranolol; Propranolol Glucuronide; Paroxetine Mi; Paroxetine Mii; Paroxetine Mii Glucuronide; Paroxetine Mi Glucuronide; Putrescine; pitavastatin; pitavastatin-glucuronide; pravastatin; pravastatin glucuronide; Pyridoxamine; Pyridoxal; Pyridoxine; R406; Lactam N-Glucuronide Of R406; R529.

Boundary reactions, extracellular space, both ways: Glucuronide R529; R788 (Fostamatinib); Regorafenib; regorafenib-N-ß-glucuronide; Repaglinide; Repaglinide Acyl-Beta-D-Glucuronide; D-ribose; Riboflavin; L-Rhamnose; SKF 104557 (N-Despropyl Ropinirole); SKF 104557 Carbamyl Glucuronide; SKF 96990; SKF 96990 Glucuronide; Hydroxy Ropinirole; SKF 89124 Glucuronide; rosuvastatin; rosuvastatin-glucuronide; Salicin; Sb-611855 (Intermediate Of M3); Sb_Y (Intermediate Of M4); D-glucitol; SCH 488128; SCH 57871; SCH 57871 Glucuronide; selenate; selenite; D-serine; L-serine; Nw 1689 (N-Dealkylated Safinamide); Nw 1689 Acyl Glucuronide; Sulfathiazole; Sulfathiazole Glucuronide; Siroheme; simvastatin-acyl-glucuronide; 2-Sulfamoylacetylphenol; 2-Sulfamoylacetylphenol Glucuronide; simvastatin dihydroxy acid form; SN-38; SN38 glucuronide; sulfate; Spermidine; Sulfinpyrazone; Sulfinpyrazone Glucuronide; Sulfinpyrazone Sulfone; Sulfinpyrazone Sulfone Glucuronide; Sitagliptin; Sitagliptin M3 (Ether Glucuronide Conjugate Of A Hydroxylated Derivative); Sitagliptin M4 (N-Carbomyl Glucuronide Conjugate); Stachyose; Succinate; Sucrose; sulfoacetate; D-Tagaturonate; N-(2-Methyl-3-Chlorophenyl)-Anthranilic Acid; Taurine; taurocholate; taurochenodeoxycholate; Taurodeoxycholic acid; Troglitazone; Troglitazone Glucuronide; 5,6,7,8-Tetrahydrofolate; Thiamin; L-threonine; thiomethyl-sulphoxide-conjugate-acetaminophen; Thymidine; Tolfenamic Acid; Tolfenamic Acid 1A; Tolfenamic Acid 1B; Tolfenamic Acid 1X; Tolfenamic Acid 2; Tolfenamic Acid 2A; Tolfenamic Acid 3; Tolfenamic Acid 4; N-(2-Hydroxymethyl-3-Chlorophenyl)-Anthranilic Acid; N-(2-Hydroxymethyl-3-Chloro-4-Hydroxyphenyl)-Anthranilic Acid; N-(2-Formyl-3-Chlorophenyl) Anthranilic Acid; N-(2-Methyl-3- Chloro-4-Hydroxyphenyl)-Anthranilic Acid; Tolfenamic Acid M4A; N-(2-Methyl-3-Chloro-5-Hydroxyphenyl)-Anthranilic Acid; Tolfenamic Acid M5A; Tolfenamic Acid M5B; N-(2-Carboxy-3-Chlorophenyl)-Anthranilic Acid; N-(2-Methyl-3-Chloro-4-Metoxyphenyl)-Anthranilic Acid; Telmisartan; Telmisartan Glucuronide; trimethylamine; thiomethyl-conjugate-acetaminophen; Trimethylamine N-oxide; Tolcapone; Tolcapone N-Acetyl Amino Metabolite; Tolcapone N-Acetyl Amino Glucuronide; Tolcapone Amine Derivative; Tolcapone Amine Glucuronide; Tolcapone 3-Beta-D-Glucuronide; Tempol 1-O-Glucuronide And 4-O-Glucoside; Tempol 4-O-Glucoside; Tempol 4-O-Glucuronide; Tempol Hydroxylamine; Trehalose; L-tryptophan; thiomethyl-sulphoxide-acetaminophen-glucuronide; thiosulfate(2-); tetradecanoate (n-C14:0); L-tyrosine; uracil; Uridine; L-valine; Xanthine; xanthosine; aldehydo-D-xylose; Zinc.